Glycolysis / Gluconeogenesis in uncultured Bacteroides sp.
Subsystem of 162156.0 (lanl/friendlyNets), a genome-scale metabolic model of uncultured Bacteroides sp.. It holds 15 reactions and 22 genes.
The model file names no subsystems; reactions are grouped by the subsystem or pathway that their identifiers have in BiGG, VMH, KEGG or MetaCyc, so a group may be only a fragment of its pathway.

1. ATP:oxaloacetate carboxy-lyase (transphosphorylating;phosphoenolpyruvate-forming), EC 4.1.1.49
   Oxaloacetate + ATP -> CO2 + Phosphoenolpyruvate + ADP  (cytosol)
   Genes: SCJ78585.1

2. 2-phospho-D-glycerate hydro-lyase (phosphoenolpyruvate-forming), EC 4.2.1.11
   2-Phospho-D-glycerate <-> H2O + Phosphoenolpyruvate  (cytosol)
   Genes: SCJ67107.1 or SCK00821.1

3. ATP:pyruvate 2-O-phosphotransferase, EC 2.7.1.40
   ATP + Pyruvate -> ADP + Phosphoenolpyruvate + H+  (cytosol)
   Genes: SCJ95356.1

4. D-Glyceraldehyde-3-phosphate:NAD+ oxidoreductase(phosphorylating), EC 1.2.1.12, 1.2.1.59
   NAD + Phosphate + Glyceraldehyde3-phosphate <-> 1,3-Bisphospho-D-glycerate + NADH + H+  (cytosol)
   Genes: SCJ63665.1

5. ATP:3-phospho-D-glycerate 1-phosphotransferase, EC 2.7.2.3
   ATP + 3-Phosphoglycerate <-> ADP + 1,3-Bisphospho-D-glycerate  (cytosol)
   Genes: SCI85866.1

6. beta-D-Glucose 6-phosphate ketol-isomerase, EC 5.3.1.9
   beta-D-Glucose 6-phosphate <-> D-fructose-6-phosphate  (cytosol)
   Genes: SCJ84715.1

7. D-glyceraldehyde-3-phosphate aldose-ketose-isomerase, EC 5.3.1.1
   Glyceraldehyde3-phosphate <-> Glycerone-phosphate  (cytosol)
   Genes: SCI68494.1

8. 2-Phospho-D-glycerate 2,3-phosphomutase, EC 5.4.2.1, 5.4.2.11, 5.4.2.12
   2-Phospho-D-glycerate <-> 3-Phosphoglycerate  (cytosol)
   Genes: SCI49488.1 or SCJ99247.1

9. Ethanol:NAD+ oxidoreductase, EC 1.1.1.1, 1.1.1.71
   Ethanol + NAD <-> NADH + H+ + Acetaldehyde  (cytosol)
   Genes: SCJ72856.1

10. Acetaldehyde:NAD+ oxidoreductase, EC 1.2.1.3, 1.2.1.5
   H2O + NAD + Acetaldehyde -> NADH + Acetate + 2 H+  (cytosol)
   Genes: SCI89344.1 or SCI50540.1

11. Acetate:CoA ligase (ADP-forming), EC 6.2.1.13
   Acetate + ATP + CoA -> ADP + Phosphate + Acetyl-CoA  (cytosol)
   Genes: SCJ95455.1

12. Acetate:CoA ligase (AMP-forming), EC 6.2.1.1
   ATP + CoA + Acetate -> PPi + AMP + Acetyl-CoA + H+  (cytosol)
   Genes: SCI40606.1

13. pyruvate:thiamin diphosphate acetaldehydetransferase (decarboxylating), EC 1.2.4.1, 2.2.1.6, 4.1.1.1
   Pyruvate + TPP + H+ -> 2-Hydroxyethyl-ThPP + CO2  (cytosol)
   Genes: SCJ84933.1 and SCJ84921.1

14. alpha-D-Glucose 1-phosphate 1,6-phosphomutase, EC 5.4.2.2, 5.4.2.5
   Glucose-1-phosphate <-> D-glucose-6-phosphate  (cytosol)
   Genes: SCJ92122.1

15. D-glucose 1-epimerase, EC 5.1.3.3
   D-Glucose <-> beta-D-Glucose  (cytosol)
   Genes: SCJ22181.1 or SCK01804.1 or SCI64768.1 or SCJ21602.1